Glycolysis / Gluconeogenesis in Clostridium acetobutylicum ATCC 824
Subsystem of Cacetobut_824Reg (ErlonMendes/Engenharia-Quimica-MATLAB), a genome-scale metabolic model of Clostridium acetobutylicum ATCC 824. It holds 16 reactions and 16 genes.
The model file names no subsystems; reactions are grouped by the subsystem or pathway that their identifiers have in BiGG, VMH, KEGG or MetaCyc, so a group may be only a fragment of its pathway.

reaction | equation | compartment | EC | gene rule | PMID
PGM: Phosphoglycerate mutase | a_2pg ⇌ a_3pg | cytoplasm | 5.4.2.1, 5.4.2.11, 5.4.2.12 | CA_C0712 | -
PGK: Phosphoglycerate kinase | ATP C10H12N5O13P3 + a_3pg ⇌ ADP C10H12N5O10P2 + a_13dpg | cytoplasm | 2.7.2.3 | CA_C0710 | -
GAPD: Glyceraldehyde-3-phosphate dehydrogenase | Phosphate + Glyceraldehyde 3-phosphate + NAD+ ⇌ H+ + a_13dpg + NADH | cytoplasm | 1.2.1.12, 1.2.1.59 | CA_C0709 | -
ACYP: Acylphosphatase | H2O + a_13dpg → H+ + Phosphate + a_3pg | cytoplasm | 3.6.1.7 | CA_C2830 | -
ENO: Enolase | a_2pg ⇌ H2O + Phosphoenolpyruvate | cytoplasm | 4.2.1.11 | CA_C0713 | -
PYK: Pyruvate kinase | ADP C10H12N5O10P2 + H+ + Phosphoenolpyruvate → ATP C10H12N5O13P3 + Pyruvate | cytoplasm | 2.7.1.40 | CA_C0518 or CA_C1036 | -
LDH_L: L-lactate dehydrogenase | NAD+ + L-Lactate ⇌ H+ + Pyruvate + NADH | cytoplasm | 1.1.1.27 | CA_C0267 or CA_C3552 | -
PPS: Phosphoenolpyruvate synthase | ATP C10H12N5O13P3 + H2O + Pyruvate → 2 H+ + Phosphate + Phosphoenolpyruvate + AMP C10H12N5O7P | cytoplasm | 2.7.9.2 | - | -
PGI: Glucose-6-phosphate isomerase | D-Glucose 6-phosphate ⇌ D-Fructose 6-phosphate | cytoplasm | 5.3.1.9 | CA_C2680 | -
PFK: Phosphofructokinase | ATP C10H12N5O13P3 + D-Fructose 6-phosphate → ADP C10H12N5O10P2 + H+ + D-Fructose 1,6-bisphosphate | cytoplasm | 2.7.1.11 | CA_C0517 | -
FBP: Fructose-bisphosphatase | D-Fructose 1,6-bisphosphate + H2O → Phosphate + D-Fructose 6-phosphate | cytoplasm | 3.1.3.11 | CA_C0517 | -
FBA: Fructose-bisphosphate aldolase | D-Fructose 1,6-bisphosphate ⇌ Glyceraldehyde 3-phosphate + Dihydroxyacetone phosphate | cytoplasm | 4.1.2.13 | CA_C0827 or CA_P0064 | -
TPI: Triose-phosphate isomerase | Dihydroxyacetone phosphate ⇌ Glyceraldehyde 3-phosphate | cytoplasm | 5.3.1.1 | CA_C0711 | -
GLCP: Glycogen phosphorylase | Phosphate + Glycogen C6H10O5 → D-Glucose 1-phosphate | cytoplasm | - | CA_C0857 or CA_C1664 | -
GLGC: Glucose-1-phosphate adenylyltransferase | ATP C10H12N5O13P3 + H+ + D-Glucose 1-phosphate → Diphosphate + ADPglucose C16H23N5O15P2 | cytoplasm | 2.7.7.27 | - | -
GLCS1: Glycogen synthase (ADPGlc) | ADPglucose C16H23N5O15P2 → ADP C10H12N5O10P2 + H+ + Glycogen C6H10O5 | cytoplasm | 2.4.1.21 | - | -

Genes: CA_C0517, CA_C0827, CA_P0064, CA_C0711, CA_C0710, CA_C0712, CA_C0713, CA_C0518, CA_C1036, CA_C0267, CA_C3552, CA_C0709, CA_C2680, CA_C2830, CA_C0857, CA_C1664